Cell Envelope Biosynthesis in an organism or community that the file does not name
Subsystem of SRR9205884.asm1 (Gibbons-Lab/2021_microbiome_course_data), a genome-scale metabolic model of an organism or community that the file does not name. It holds 44 reactions and 32 genes.
The model file names no subsystems; reactions are grouped by the subsystem or pathway that their identifiers have in BiGG, VMH, KEGG or MetaCyc, so a group may be only a fragment of its pathway.

reaction | equation | compartment | EC | gene rule | PMID
3HAD80: 3-hydroxyacyl-[acyl-carrier-protein] dehydratase (n-C8:0) | (R)-3-Hydroxyoctanoyl-[acyl-carrier protein] -> H2O + Trans-Oct-2-enoyl-[acyl-carrier protein] | cytosol | 2.3.1.-, 2.3.1.85, 2.3.1.86, 4.2.1.58, 4.2.1.59, 4.2.1.61 | k141_50_404 | -
EAR80x: Enoyl-[acyl-carrier-protein] reductase (NADH) (n-C8:0) | H+ + NADH + Trans-Oct-2-enoyl-[acyl-carrier protein] -> NAD+ + Octanoyl-ACP (n-C8:0ACP) | cytosol | 2.3.1.- | k141_43_36 | -
FA80ACPHi: Fatty-acyl-ACP hydrolase | H2O + Octanoyl-ACP (n-C8:0ACP) -> Acyl carrier protein + H+ + Octanoate (n-C8:0) | cytosol | 3.1.2.21 | - | -
AACPS2: Acyl-[acyl-carrier-protein] synthetase  (n-C14:1) | Acyl carrier protein + ATP + Tetradecenoate (n-C14:1) -> AMP + Diphosphate + Cis-tetradec-7-enoyl-[acyl-carrier protein] (n-C14:1) | cytosol | 6.2.1.20 | k141_18_56 or k141_25_147 | -
AACPS4: Acyl-[acyl-carrier-protein] synthetase  (n-C16:1) | Acyl carrier protein + ATP + Hexadecenoate (n-C16:1) -> AMP + Cis-hexadec-9-enoyl-[acyl-carrier protein] (n-C16:1) + Diphosphate | cytosol | - | k141_18_56 or k141_25_147 | -
AACPS7: Acyl-[acyl-carrier-protein] synthetase  (n-C12:0) | Acyl carrier protein + ATP + Dodecanoate (n-C12:0) -> AMP + Dodecanoyl-ACP (n-C12:0ACP) + Diphosphate | cytosol | 6.2.1. | k141_18_56 or k141_25_147 | -
AACPS9: Acyl-[acyl-carrier-protein] synthetase  (n-C8:0) | Acyl carrier protein + ATP + Octanoate (n-C8:0) -> AMP + Octanoyl-ACP (n-C8:0ACP) + Diphosphate | cytosol | 6.2.1. | k141_18_56 or k141_25_147 | -
ALAALAr: D-alanine-D-alanine ligase (reversible) | 2 D-Alanine + ATP <-> ADP + D-Alanyl-D-alanine + H+ + Phosphate | cytosol | 6.3.2.4 | k141_50_32 | -
UGMDDS: UDP-N-acetylmuramoyl-L-alanyl-D-glutamyl-meso-2,6-diaminopimeloyl-D-alanyl-D-alanine synthetase | D-Alanyl-D-alanine + ATP + UDP-N-acetylmuramoyl-L-alanyl-D-gamma-glutamyl-meso-2,6-diaminopimelate -> ADP + H+ + Phosphate + UDP-N-acetylmuramoyl-L-alanyl-D-glutamyl-meso-2,6-diaminopimeloyl-D-alanyl-D-alanine | cytosol | 6.3.2.10 | k141_38_194 | -
PAPPT3: Phospho-N-acetylmuramoyl-pentapeptide-transferase (meso-2,6-diaminopimelate) | Undecaprenyl phosphate + UDP-N-acetylmuramoyl-L-alanyl-D-glutamyl-meso-2,6-diaminopimeloyl-D-alanyl-D-alanine -> Undecaprenyl-diphospho-N-acetylmuramoyl-L-alanyl-D-glutamyl-meso-2,6-diaminopimeloyl-D-alanyl-D-alanine + UMP | cytosol | 2.7.8.13 | k141_38_70 | -
UAGPT3: UDP-N-acetylglucosamine-N-acetylmuramyl-(pentapeptide)pyrophosphoryl-undecaprenol N-acetylglucosamine transferase | UDP-N-acetyl-D-glucosamine + Undecaprenyl-diphospho-N-acetylmuramoyl-L-alanyl-D-glutamyl-meso-2,6-diaminopimeloyl-D-alanyl-D-alanine -> H+ + Undecaprenyl-diphospho-N-acetylmuramoyl-(N-acetylglucosamine)-L-ala-D-glu-meso-2,6-diaminopimeloyl-D-ala-D-ala + UDP | cytosol | 2.4.1.227 | k141_38_67 | -
FACOAL100t2pp: Fatty-acid-CoA ligase (decanoate transport via vectoral Co-A coupling) | ATP [cytosol] + CoA [cytosol] + Decanoate (n-C10:0) [periplasm] + H+ [periplasm] -> AMP [cytosol] + Decanoyl-CoA (n-C10:0CoA) [cytosol] + H+ [cytosol] + Diphosphate [cytosol] | several | - | k141_23_50 or k141_25_147 or k141_49_82 or k141_50_56 or k141_63_56 | -
FACOAL120t2pp: Fatty-acid-CoA ligase (dodecanoate transport via vectoral Co-A coupling) | ATP [cytosol] + CoA [cytosol] + Dodecanoate (n-C12:0) [periplasm] + H+ [periplasm] -> AMP [cytosol] + Dodecanoyl-CoA (n-C12:0CoA) [cytosol] + H+ [cytosol] + Diphosphate [cytosol] | several | - | k141_23_50 or k141_25_147 or k141_49_82 or k141_50_56 or k141_63_56 | -
FACOAE120: Fatty-acid-CoA thioesterase (dodecanoate) | Dodecanoyl-CoA (n-C12:0CoA) + H2O -> CoA + Dodecanoate (n-C12:0) + H+ | cytosol | 3.1.2.2 | - | -
FACOAL140t2pp: Fatty-acid-CoA ligase (tetradecanoate transport via vectoral Co-A coupling) | ATP [cytosol] + CoA [cytosol] + H+ [periplasm] + Tetradecanoate (n-C14:0) [periplasm] -> AMP [cytosol] + H+ [cytosol] + Diphosphate [cytosol] + Tetradecanoyl-CoA (n-C14:0CoA) [cytosol] | several | - | k141_23_50 or k141_25_147 or k141_49_82 or k141_50_56 or k141_63_56 | -
FACOAE140: Fatty-acid-CoA thioesterase (tetradecanoate) | H2O + Tetradecanoyl-CoA (n-C14:0CoA) -> CoA + H+ + Tetradecanoate (n-C14:0) | cytosol | 3.1.2.2 | - | -
FACOAL141t2pp: Fatty-acid-CoA ligase (tetradecenoate transport via vectoral Co-A coupling) | ATP [cytosol] + CoA [cytosol] + H+ [periplasm] + Tetradecenoate (n-C14:1) [periplasm] -> AMP [cytosol] + H+ [cytosol] + Diphosphate [cytosol] + Tetradecenoyl-CoA (n-C14:1CoA) [cytosol] | several | - | k141_23_50 or k141_25_147 or k141_49_82 or k141_50_56 or k141_63_56 | -
FACOAE141: Fatty-acid-CoA thioesterase (tetradecenoate) | H2O + Tetradecenoyl-CoA (n-C14:1CoA) -> CoA + H+ + Tetradecenoate (n-C14:1) | cytosol | - | - | -
FACOAL160t2pp: Fatty-acid-CoA ligase (hexadecanoate transport via vectoral Co-A coupling) | ATP [cytosol] + CoA [cytosol] + H+ [periplasm] + Hexadecanoate (n-C16:0) [periplasm] -> AMP [cytosol] + H+ [cytosol] + Palmitoyl-CoA (n-C16:0CoA) [cytosol] + Diphosphate [cytosol] | several | - | k141_23_50 or k141_25_147 or k141_49_82 or k141_50_56 or k141_63_56 | -
FACOAE160: Fatty-acid-CoA thioesterase (hexadecanoate) | H2O + Palmitoyl-CoA (n-C16:0CoA) -> CoA + H+ + Hexadecanoate (n-C16:0) | cytosol | 3.1.2.2, 3.1.2.22 | - | -
FACOAL161t2pp: Fatty-acid-CoA ligase (hexadecenoate transport via vectoral Co-A coupling) | ATP [cytosol] + CoA [cytosol] + H+ [periplasm] + Hexadecenoate (n-C16:1) [periplasm] -> AMP [cytosol] + H+ [cytosol] + Hexadecenoyl-CoA (n-C16:1CoA) [cytosol] + Diphosphate [cytosol] | several | - | k141_23_50 or k141_25_147 or k141_49_82 or k141_50_56 or k141_63_56 | -
FACOAE161: Fatty-acid-CoA thioesterase (hexadecenoate) | H2O + Hexadecenoyl-CoA (n-C16:1CoA) -> CoA + H+ + Hexadecenoate (n-C16:1) | cytosol | - | - | -
FACOAL180t2pp: Fatty-acid-CoA ligase (octadecanoate transport via vectoral Co-A coupling) | ATP [cytosol] + CoA [cytosol] + H+ [periplasm] + Octadecanoate (n-C18:0) [periplasm] -> AMP [cytosol] + H+ [cytosol] + Diphosphate [cytosol] + Stearoyl-CoA (n-C18:0CoA) [cytosol] | several | - | k141_23_50 or k141_25_147 or k141_49_82 or k141_50_56 or k141_63_56 | -
FACOAE180: Fatty-acid-CoA thioesterase (octadecanoate) | H2O + Stearoyl-CoA (n-C18:0CoA) -> CoA + H+ + Octadecanoate (n-C18:0) | cytosol | 3.1.2.2 | - | -
FACOAL181t2pp: Fatty-acid-CoA ligase (octadecenoate transport via vectoral Co-A coupling) | ATP [cytosol] + CoA [cytosol] + H+ [periplasm] + Octadecenoate (n-C18:1) [periplasm] -> AMP [cytosol] + H+ [cytosol] + Octadecenoyl-CoA (n-C18:1CoA) [cytosol] + Diphosphate [cytosol] | several | - | k141_23_50 or k141_25_147 or k141_49_82 or k141_50_56 or k141_63_56 | -
FACOAE181: Fatty-acid-CoA thioesterase (octadecenoate) | H2O + Octadecenoyl-CoA (n-C18:1CoA) -> CoA + H+ + Octadecenoate (n-C18:1) | cytosol | - | - | -
FACOAL60t2pp: Fatty-acid-CoA ligase (hexanoate transport via vectoral Co-A coupling) | ATP [cytosol] + CoA [cytosol] + H+ [periplasm] + Hexanoate (n-C6:0) [periplasm] -> AMP [cytosol] + H+ [cytosol] + Hexanoyl-CoA (n-C6:0CoA) [cytosol] + Diphosphate [cytosol] | several | - | k141_23_50 or k141_25_147 or k141_49_82 or k141_50_56 or k141_63_56 | -
FACOAE60: Fatty-acid-CoA thioesterase (hexanoate) | H2O + Hexanoyl-CoA (n-C6:0CoA) -> CoA + H+ + Hexanoate (n-C6:0) | cytosol | - | - | -
FACOAL80t2pp: Fatty-acid-CoA ligase (octanoate transport via vectoral Co-A coupling) | ATP [cytosol] + CoA [cytosol] + H+ [periplasm] + Octanoate (n-C8:0) [periplasm] -> AMP [cytosol] + H+ [cytosol] + Octanoyl-CoA (n-C8:0CoA) [cytosol] + Diphosphate [cytosol] | several | - | k141_23_50 or k141_25_147 or k141_49_82 or k141_50_56 or k141_63_56 | -
G1PACT: Glucosamine-1-phosphate N-acetyltransferase | Acetyl-CoA + D-Glucosamine 1-phosphate -> N-Acetyl-D-glucosamine 1-phosphate + CoA + H+ | cytosol | 2.3.1.157, 2.3.1.4 | k141_17_2 or k141_17_90 or k141_43_72 | -
UAGDP: UDP-N-acetylglucosamine diphosphorylase | N-Acetyl-D-glucosamine 1-phosphate + H+ + UTP -> Diphosphate + UDP-N-acetyl-D-glucosamine | cytosol | 2.7.7.23 | k141_17_2 or k141_17_90 or k141_43_72 | -
UAGCVT: UDP-N-acetylglucosamine 1-carboxyvinyltransferase | Phosphoenolpyruvate + UDP-N-acetyl-D-glucosamine -> Phosphate + UDP-N-acetyl-3-O-(1-carboxyvinyl)-D-glucosamine | cytosol | 2.5.1.7 | k141_63_187 | -
UAPGR: UDP-N-acetylenolpyruvoylglucosamine reductase | H+ + NADPH + UDP-N-acetyl-3-O-(1-carboxyvinyl)-D-glucosamine -> NADP+ + UDP-N-acetylmuramate | cytosol | 1.3.1.98 | k141_49_106 | -
UAMAS: UDP-N-acetylmuramoyl-L-alanine synthetase | L-Alanine + ATP + UDP-N-acetylmuramate -> ADP + H+ + Phosphate + UDP-N-acetylmuramoyl-L-alanine | cytosol | 6.3.2.8 | k141_38_66 or k141_38_69 | -
UAMAGS: UDP-N-acetylmuramoyl-L-alanyl-D-glutamate synthetase | ATP + D-Glutamate + UDP-N-acetylmuramoyl-L-alanine -> ADP + H+ + Phosphate + UDP-N-acetylmuramoyl-L-alanyl-D-glutamate | cytosol | 6.3.2.9 | k141_38_69 | -
UAAGDS: UDP-N-acetylmuramoyl-L-alanyl-D-glutamyl-meso-2,6-diaminopimelate synthetase | Meso-2,6-Diaminoheptanedioate + ATP + UDP-N-acetylmuramoyl-L-alanyl-D-glutamate -> ADP + H+ + Phosphate + UDP-N-acetylmuramoyl-L-alanyl-D-gamma-glutamyl-meso-2,6-diaminopimelate | cytosol | 6.3.2.13 | k141_38_71 | -
GALUi: UTP-glucose-1-phosphate uridylyltransferase (irreversible) | D-Glucose 1-phosphate + H+ + UTP -> Diphosphate + UDPglucose | cytosol | 2.7.7.64, 2.7.7.9 | k141_48_19 | -
GF6PTA: Glutamine-fructose-6-phosphate transaminase | D-Fructose 6-phosphate + L-Glutamine -> D-Glucosamine 6-phosphate + L-Glutamate | cytosol | 2.6.1.16 | k141_17_62 | -
PGAMT: Phosphoglucosamine mutase | D-Glucosamine 1-phosphate <-> D-Glucosamine 6-phosphate | cytosol | 5.4.2.10 | k141_43_32 or k141_63_18 | -
GLUR: Glutamate racemase | D-Glutamate <-> L-Glutamate | cytosol | 5.1.1.3 | k141_50_42 | -
MAN1PT2: Mannose-1-phosphate guanylyltransferase (GDP) | GDP + H+ + D-Mannose 1-phosphate -> GDP-D-mannose + Phosphate | cytosol | 2.7.7.22 | k141_30_123 or k141_43_74 or k141_49_62 | -
MI1PP: Myo-inositol 1-phosphatase | H2O + 1D-myo-Inositol 1-phosphate -> Myo-Inositol + Phosphate | cytosol | 3.1.3.25 | k141_45_56 or k141_62_102 | -
UDCPDP: Undecaprenyl-diphosphatase | H2O + Undecaprenyl diphosphate -> H+ + Phosphate + Undecaprenyl phosphate | cytosol | - | k141_41_23 or k141_64_81 | -
UDCPDPex: Undecaprenyl-diphosphatase (periplasm) | H2O + Undecaprenyl diphosphate -> H+ + Phosphate + Undecaprenyl phosphate | extracellular space | - | k141_41_23 | -